One subsystem of Path2Models BMID000000140934, a genome-scale metabolic model of Robiginitalea biformata (strain ATCC BAA-864 / HTCC2501 / KCTC 12146): 51 reactions and 66 genes.
The model assigns no subsystems; reactions are grouped by the KEGG pathway of their KEGG reaction, so a group may be only a fragment of its pathway. Arrows are two-way because the pipeline did not curate directions.

1. 2-(Nomega-L-arginino)succinate arginine-lyase (fumarate-forming), EC 4.3.2.1
   L-argininium(1+) + fumarate(2-) <=> (N(omega)-L-arginino)succinate(1-)  (intracellular)
   Genes: RB2501_08670 or MetaCyc_GH7G_1083_MONOMER or MetaCyc_GH7G_1084_MONOMER

2. L-Citrulline:L-aspartate ligase (AMP-forming), EC 6.3.4.5
   H(+) + diphosphate(3-) + AMP + (N(omega)-L-arginino)succinate(1-) <=> L-citrulline zwitterion + ATP + L-aspartate(1-)  (intracellular)
   Genes: RB2501_08705 or MetaCyc_GH7G_1091_MONOMER

3. N-acetyl-L-citrulline amidohydrolase, EC 3.5.1.16, 3.5.1.-
   H2O + N-acetyl-L-citrullinate <=> L-citrulline zwitterion + acetate  (intracellular)
   Genes: RB2501_08675 or MetaCyc_GH7G_1085_MONOMER

4. N2-Acetyl-L-ornithine amidohydrolase, EC 3.5.1.14, 3.5.1.16
   H2O + N(2)-acetyl-L-ornithine zwitterion <=> L-ornithinium(1+) + acetate  (intracellular)
   Genes: RB2501_08675 or MetaCyc_GH7G_1085_MONOMER

5. L-Ornithine:2-oxo-acid aminotransferase, EC 2.6.1.13
   L-ornithinium(1+) + 2-oxoglutarate <=> L-glutamic 5-semialdehyde zwitterion + L-glutamate  (intracellular)
   Genes: RB2501_16159

6. L-Glutamate 5-semialdehyde:NAD+ oxidoreductase, EC 1.5.1.12
   H2O + L-glutamic 5-semialdehyde zwitterion + NAD(+) <=> 2 H(+) + NADH(2-) + L-glutamate  (intracellular)
   Genes: RB2501_02650

7. L-glutamate:NAD+ oxidoreductase (deaminating), EC 1.4.1.2, 1.4.1.3, 1.4.1.4
   H2O + NAD(+) + L-glutamate <=> H(+) + NADH(2-) + NH4(+) + 2-oxoglutarate  (intracellular)
   Genes: RB2501_10817 or RB2501_07780 or RB2501_02395 or RB2501_02675 or RB2501_09355 or MetaCyc_GH7G_906_MONOMER or MetaCyc_GH7G_1513_MONOMER

8. L-Glutamate:NADP+ oxidoreductase (deaminating), EC 1.4.1.13, 1.4.1.2, 1.4.1.3, 1.4.1.4
   H2O + NADP(+) + L-glutamate <=> H(+) + NH4(+) + 2-oxoglutarate + NADPH  (intracellular)
   Genes: RB2501_10817 or RB2501_07780 or RB2501_02395 or RB2501_02675 or RB2501_09355 or MetaCyc_GH7G_280_MONOMER or MetaCyc_GH7G_906_MONOMER or MetaCyc_GH7G_1227_MONOMER or MetaCyc_GH7G_1228_MONOMER or MetaCyc_GH7G_1513_MONOMER

9. N2-Acetyl-L-ornithine:2-oxoglutarate aminotransferase, EC 2.6.1.11
   2-oxoglutarate + N(2)-acetyl-L-ornithine zwitterion <=> 2-acetamido-5-oxopentanoate + L-glutamate  (intracellular)
   Genes: RB2501_08690 or MetaCyc_GH7G_1088_MONOMER or MetaCyc_GH7G_2583_MONOMER

10. N-acetyl-L-glutamate-5-semialdehyde:NADP+ 5-oxidoreductase (phosphrylating), EC 1.2.1.38
   H(+) + N-acetyl-L-gamma-glutamyl phosphate(3-) + NADPH <=> 2-acetamido-5-oxopentanoate + NADP(+) + phosphate  (intracellular)
   Genes: RB2501_08700 or MetaCyc_GH7G_1090_MONOMER

11. (S)-1-pyrroline-5-carboxylate:NADP+ oxidoreductase, EC 1.5.1.12
   2 H2O + (S)-1-pyrroline-5-carboxylate + NADP(+) <=> H(+) + NADPH + L-glutamate  (intracellular)
   Genes: RB2501_02650 or MetaCyc_GH7G_3126_MONOMER

12. L-Glutamate:ammonia ligase (ADP-forming), EC 6.3.1.2
   H(+) + L-glutamine zwitterion + ADP + phosphate <=> NH4(+) + ATP + L-glutamate  (intracellular)
   Genes: RB2501_11032 or RB2501_11037 or RB2501_12102 or MetaCyc_GH7G_1557_MONOMER or MetaCyc_GH7G_1558_MONOMER

13. L-Glutamine amidohydrolase, EC 1.4.1.13, 1.4.7.1, 3.5.1.2, 3.5.1.38, 4.3.3.6, 6.3.5.4, 6.3.5.5
   H2O + L-glutamine zwitterion <=> NH4(+) + L-glutamate  (intracellular)
   Genes: RB2501_12102 or RB2501_11032 or RB2501_11037 or MetaCyc_GH7G_280_MONOMER or MetaCyc_GH7G_1227_MONOMER or MetaCyc_GH7G_1228_MONOMER or MetaCyc_GH7G_1357_MONOMER or MetaCyc_GH7G_1437_MONOMER or MetaCyc_GH7G_1772_MONOMER or MetaCyc_GH7G_2022_MONOMER or MetaCyc_GH7G_2647_MONOMER

14. (S)-1-pyrroline-5-carboxylate:NAD+ oxidoreductase, EC 1.5.1.-, 1.5.1.12
   2 H2O + (S)-1-pyrroline-5-carboxylate + NAD(+) <=> H(+) + NADH(2-) + L-glutamate  (intracellular)
   Genes: RB2501_02650

15. L-erythro-4-hydroxyglutamate:2-oxoglutarate aminotransferase, EC 2.6.1.1, 2.6.1.23
   2-oxoglutarate + 4-hydroxy-L-glutamate(1-) <=> L-glutamate + D-4-hydroxy-2-oxoglutarate  (intracellular)
   Genes: RB2501_02395 or RB2501_02675 or RB2501_10712

16. D-Aspartate:2-oxoglutarate aminotransferase, EC 2.6.1.21
   4-hydroxy-L-glutamate(1-) + oxaloacetate <=> D-4-hydroxy-2-oxoglutarate + D-aspartate(1-)  (intracellular)
   Genes: RB2501_10712 or RB2501_02395 or RB2501_02675

17. D-4-Hydroxy-2-oxoglutarate glyoxylate-lyase, EC 4.1.1.3, 4.1.2.14, 4.1.3.16
   pyruvate + glyoxylate <=> D-4-hydroxy-2-oxoglutarate  (intracellular)
   Genes: RB2501_13624

18. ATP:L-glutamate 5-phosphotransferase, EC 2.7.2.11
   ATP + L-glutamate <=> L-gamma-glutamyl phosphate(2-) + ADP  (intracellular)
   Genes: RB2501_13504 or MetaCyc_GH7G_2051_MONOMER

19. L-glutamate-5-semialdehyde:NADP+ 5-oxidoreductase (phosphorylating), EC 1.2.1.41
   H(+) + L-gamma-glutamyl phosphate(2-) + NADPH <=> L-glutamic 5-semialdehyde zwitterion + NADP(+) + phosphate  (intracellular)
   Genes: RB2501_13509 or MetaCyc_GH7G_2052_MONOMER

20. R03314
   H(+) + H2O + (S)-1-pyrroline-5-carboxylate <=> L-glutamic 5-semialdehyde zwitterion  (intracellular)

21. L-Proline:NADP+ 5-oxidoreductase, EC 1.5.1.2
   2 H(+) + (S)-1-pyrroline-5-carboxylate + NADPH <=> L-proline + NADP(+)  (intracellular)
   Genes: RB2501_08695 or RB2501_13499 or RB2501_15259 or MetaCyc_GH7G_1089_MONOMER or MetaCyc_GH7G_2050_MONOMER

22. trans-4-Hydroxy-L-proline:NADP+ 5-oxidoreductase, EC 1.5.1.12, 1.5.1.2
   H(+) + H(+) + NADPH + 1-pyrroline-3-hydroxy-5-carboxylate <=> NADP(+) + trans-4-hydroxy-L-proline zwitterion  (intracellular)
   Genes: RB2501_08695 or RB2501_13499

23. trans-4-Hydroxy-L-proline:NAD+ 5-oxidoreductase, EC 1.5.1.12, 1.5.1.2
   H(+) + H(+) + NADH(2-) + 1-pyrroline-3-hydroxy-5-carboxylate <=> NAD(+) + trans-4-hydroxy-L-proline zwitterion  (intracellular)
   Genes: RB2501_08695 or RB2501_13499

24. trans-4-Hydroxy-L-proline 2-epimerase, EC 5.1.1.8
   cis-4-hydroxy-D-proline zwitterion <=> trans-4-hydroxy-L-proline zwitterion  (intracellular)
   Genes: RB2501_00826 or MetaCyc_GH7G_2758_MONOMER

25. trans-4-Hydroxy-L-proline:(acceptor) oxidoreductase, EC 1.5.-.-, 1.5.1.12, 1.5.99.8
   H(+) + FADH2 + 1-pyrroline-3-hydroxy-5-carboxylate <=> trans-4-hydroxy-L-proline zwitterion + FAD  (intracellular)
   Genes: RB2501_08695 or RB2501_13499

26. L-Proline:NAD+ 5-oxidoreductase, EC 1.5.1.2, 1.5.99.8
   H(+) + H(+) + NADH(2-) + (S)-1-pyrroline-5-carboxylate <=> L-proline + NAD(+)  (intracellular)
   Genes: RB2501_08695 or RB2501_13499 or RB2501_15259

27. L-1-Pyrroline-3-hydroxy-5-carboxylate:NAD+ oxidoreductase, EC 1.5.1.-, 1.5.1.12
   2 H2O + NAD(+) + 1-pyrroline-3-hydroxy-5-carboxylate <=> H(+) + NADH(2-) + 4-hydroxy-L-glutamate(1-)  (intracellular)
   Genes: RB2501_02650 or MetaCyc_GH7G_3126_MONOMER

28. L-1-Pyrroline-3-hydroxy-5-carboxylate:NADP+ oxidoreductase, EC 1.5.1.12
   2 H2O + NADP(+) + 1-pyrroline-3-hydroxy-5-carboxylate <=> H(+) + 4-hydroxy-L-glutamate(1-) + NADPH  (intracellular)
   Genes: RB2501_02650

29. L-erythro-4-Hydroxyglutamate:NAD+ oxidoreductase, EC 1.5.1.12, 1.5.99.8
   H2O + L-4-hydroxyglutamate semialdehyde + NAD(+) <=> 2 H(+) + NADH(2-) + 4-hydroxy-L-glutamate(1-)  (intracellular)
   Genes: RB2501_02650 or RB2501_15259

30. 4-aminobutanal:NAD+ 1-oxidoreductase, EC 1.2.1.-, 1.2.1.19, 1.2.1.3
   H2O + 4-ammoniobutanal + NAD(+) <=> 2 H(+) + NADH(2-) + 4-aminobutanoate  (intracellular)
   Genes: RB2501_07690

31. 4-Aminobutyraldehyde:NAD+ oxidoreductase, EC 1.2.1.3
   H2O + 4-ammoniobutanal + NADP(+) <=> 2 H(+) + 4-aminobutanoate + NADPH  (intracellular)
   Genes: RB2501_07690

32. N4-Acetylaminobutanal:NAD+ oxidoreductase, EC 1.2.1.3
   2 H(+) + NADH(2-) + 4-acetamidobutanoate <=> 4-acetamidobutanal + H2O + NAD(+)  (intracellular)
   Genes: RB2501_07690 or MetaCyc_GH7G_2239_MONOMER or MetaCyc_GH7G_2759_MONOMER

33. N-succinyl-L-glutamate 5-semialdehyde:NAD+ oxidoreductase, EC 1.2.1.71
   2 H(+) + NADH(2-) + N-(3-carboxylatopropanoyl)-L-glutamate(3-) <=> N-succinyl-L-glutamic 5-semialdehyde(2-) + H2O + NAD(+)  (intracellular)
   Genes: MetaCyc_GH7G_2239_MONOMER or MetaCyc_GH7G_2759_MONOMER

34. L-proline:(acceptor) oxidoreductase, EC 1.5.99.8
   H(+) + AH2 + (S)-1-pyrroline-5-carboxylate <=> L-proline + an oxidized electron acceptor  (intracellular)
   Genes: RB2501_15259 or RB2501_08695 or RB2501_13499

35. R00135, EC 3.4.11.5
   H2O + a peptide <=> L-proline + a peptide  (intracellular)
   Genes: RB2501_04430

36. N2-Acetyl-L-ornithine:L-glutamate N-acetyltransferase, EC 2.3.1.35
   L-ornithinium(1+) + N-acetyl-L-glutamate(2-) <=> N(2)-acetyl-L-ornithine zwitterion + L-glutamate  (intracellular)
   Genes: RB2501_08675

37. acetyl-CoA:L-glutamate N-acetyltransferase, EC 2.1.4.1, 2.3.1.1
   H(+) + CoA + N-acetyl-L-glutamate(2-) <=> acetyl-CoA(4-) + L-glutamate  (intracellular)
   Genes: MetaCyc_GH7G_1084_MONOMER

38. acetyl-CoA:putrescine N-acetyltransferase, EC 2.3.1.57
   H(+) + N-acetylputrescinium + CoA <=> putrescine + acetyl-CoA(4-)  (intracellular)
   Genes: RB2501_16124

39. Agmatine amidinohydrolase, EC 3.5.3.11
   H2O + agmatinium(2+) <=> urea + putrescine  (intracellular)
   Genes: RB2501_05260

40. N-Acetylputrescine acetylhydrolase, EC 3.5.1.62
   putrescine + acetate <=> N-acetylputrescinium + H2O  (intracellular)
   Genes: RB2501_16124

41. L-Arginine amidinohydrolase, EC 3.5.3.1
   H2O + L-argininium(1+) <=> L-ornithinium(1+) + urea  (intracellular)
   Genes: MetaCyc_GH7G_396_MONOMER or MetaCyc_GH7G_1763_MONOMER

42. Carbamoyl-phosphate:L-ornithine carbamoyltransferase, EC 2.1.3.3
   H(+) + L-citrulline zwitterion + phosphate <=> L-ornithinium(1+) + carbamoyl phosphate(2-)  (intracellular)
   Genes: MetaCyc_GH7G_1087_MONOMER

43. carbamoyl-phosphate:N2-succinyl-L-ornithine carbamoyltransferase, EC 2.1.3.11
   H(+) + N(2)-(3-carboxylatopropionyl)-L-citrullinate + phosphate <=> N(2)-succinyl-L-ornithinate(1-) + carbamoyl phosphate(2-)  (intracellular)
   Genes: RB2501_08685

44. Carbon-dioxide:ammonia ligase (ADP-forming,carbamate-phosphorylating), EC 6.3.4.16
   3 H(+) + carbamoyl phosphate(2-) + 2 ADP + phosphate <=> CO(2) + NH4(+) + H2O + 2 ATP  (intracellular)
   Genes: MetaCyc_GH7G_1357_MONOMER or MetaCyc_GH7G_2022_MONOMER or MetaCyc_GH7G_2647_MONOMER

45. L-arginine carboxy-lyase (agmatine-forming), EC 4.1.1.19
   H(+) + L-argininium(1+) <=> CO(2) + agmatinium(2+)  (intracellular)
   Genes: RB2501_05265 or MetaCyc_GH7G_397_MONOMER

46. urea-1-carboxylate amidohydrolase, EC 3.5.1.54
   3 H(+) + urea-1-carboxylate + H2O <=> 2 CO(2) + 2 NH4(+)  (intracellular)
   Genes: MetaCyc_GH7G_2233_MONOMER

47. ATP:carbamate phosphotransferase, EC 2.7.2.2
   2 H(+) + carbamoyl phosphate(2-) + ADP <=> CO(2) + NH4(+) + ATP  (intracellular)

48. L-Arginine:oxygen 2-oxidoreductase (decarboxylating), EC 1.13.12.1
   dioxygen + L-argininium(1+) <=> CO(2) + H2O + 4-guanidiniumylbutanamide(1+)  (intracellular)
   Genes: MetaCyc_GH7G_397_MONOMER

49. 4-Guanidinobutanamide amidohydrolase, EC 3.5.1.4
   H2O + 4-guanidiniumylbutanamide(1+) <=> 4-guanidinobutanoic acid zwitterion + NH4(+)  (intracellular)
   Genes: RB2501_01835 or MetaCyc_GH7G_2960_MONOMER

50. ATP:N-acetyl-L-glutamate 5-phosphotransferase, EC 2.7.2.8
   ATP + N-acetyl-L-glutamate(2-) <=> N-acetyl-L-gamma-glutamyl phosphate(3-) + ADP  (intracellular)
   Genes: RB2501_08680 or MetaCyc_GH7G_1086_MONOMER

51. Creatinine amidohydrolase, EC 3.5.2.10
   creatinine + H2O <=> creatine zwitterion  (intracellular)
   Genes: RB2501_02345

Subsystem: Arginine and proline metabolism